One subsystem of 2702.147 (emmamglass/bacterialvaginosis_interactions), a genome-scale metabolic model of Gardnerella vaginalis: 3 reactions and 3 genes.
The model file names no subsystems; reactions are grouped by the subsystem or pathway that their identifiers have in BiGG, VMH, KEGG or MetaCyc, so a group may be only a fragment of its pathway.
The model names genes by KEGG entries, such as gva:HMPREF0424_0440. These are probably homologs, not this organism's own genes.

1. Glutamate Racemase, EC 5.1.1.3
   L-Glutamate <=> D-Glutamate  (cytosol)
   Genes: gva:HMPREF0424_0440

2. UDP-N-acetylmuramoyl-L-alanine:D-glutamate ligase(ADP-forming), EC 6.3.2.9
   UDP-N-acetylmuramoyl-L-alanine + ATP + D-Glutamate => UDP-N-acetylmuramoyl-L-alanyl-D-glutamate + ADP + Phosphate + H+  (cytosol)
   Genes: gva:HMPREF0424_1103

3. UDP-N-acetylmuramate:L-alanine ligase (ADP-forming), EC 6.3.2.8
   ATP + L-Alanine + UDP-MurNAc => UDP-N-acetylmuramoyl-L-alanine + ADP + Phosphate + H+  (cytosol)
   Genes: gva:HMPREF0424_1100

Subsystem: D-Glutamine and D-glutamate metabolism